Phenylalanine, tyrosine and tryptophan biosynthesis in Thermococcus onnurineus (strain NA1)
Subsystem of Path2Models BMID000000140917, a genome-scale metabolic model of Thermococcus onnurineus (strain NA1). It holds 27 reactions and 29 genes.
The model assigns no subsystems; reactions are grouped by the KEGG pathway of their KEGG reaction, so a group may be only a fragment of its pathway. Arrows are two-way because the pipeline did not curate directions.

reaction | equation | compartment | EC | gene rule | PMID
L-serine hydro-lyase [adding 1-C-(indol-3-yl)glycerol 3-phosphate; L-tryptophan and glyceraldehyde-3-phosphate-forming] | H2O + D-glyceraldehyde 3-phosphate + L-tryptophan zwitterion ⇌ L-serine + (1S,2R)-1-C-(indol-3-yl)glycerol 3-phosphate(2-) | intracellular | 4.2.1.20 | TON_RS00775 [TON_0147] or MetaCyc_GC7X_156_MONOMER | -
(1S,2R)-1-C-(indol-3-yl)glycerol 3-phosphate D-glyceraldehyde-3-phosphate-lyase | indole + D-glyceraldehyde 3-phosphate ⇌ (1S,2R)-1-C-(indol-3-yl)glycerol 3-phosphate(2-) | intracellular | 4.1.2.8, 4.2.1.20 | MetaCyc_GC7X_156_MONOMER | -
1-(2-Carboxyphenylamino)-1-deoxy-D-ribulose-5-phosphate carboxy-lyase(cyclizing) | H(+) + 1-(2-carboxylatophenylamino)-1-deoxy-D-ribulose 5-phosphate(3-) ⇌ CO(2) + H2O + (1S,2R)-1-C-(indol-3-yl)glycerol 3-phosphate(2-) | intracellular | 4.1.1.48 | - | -
Prephenate:NAD+ oxidoreductase(decarboxylating) | prephenate + NAD(+) ⇌ NADH(2-) + CO(2) + 3-(4-hydroxyphenyl)pyruvate | intracellular | 1.3.1.12, 1.3.1.43, 1.3.1.52 | TON_RS05805 [TON_1142] or MetaCyc_GC7X_1174_MONOMER | -
L-tyrosine:2-oxoglutarate aminotransferase | 2-oxoglutarate + L-tyrosine zwitterion ⇌ 3-(4-hydroxyphenyl)pyruvate + L-glutamate | intracellular | 2.6.1.1, 2.6.1.5, 2.6.1.57, 2.6.1.9 | TON_RS05800 [TON_1141] or TON_RS06370 [TON_1259] or TON_RS03495 [TON_0678] or hisC [TON_0886] or MetaCyc_GC7X_1332_MONOMER | -
Prephenate:NADP+ oxidoreductase(decarboxylating) | CO(2) + 3-(4-hydroxyphenyl)pyruvate + NADPH ⇌ NADP(+) + prephenate | intracellular | 1.3.1.13, 1.3.1.43 | TON_RS05805 [TON_1142] or MetaCyc_GC7X_1174_MONOMER | -
Shikimate:NADP+ 3-oxidoreductase | H(+) + NADPH + 3-Dehydroshikimate ⇌ NADP(+) + shikimate | intracellular | 1.1.1.25, 1.1.1.282 | TON_RS05775 [TON_1136] or MetaCyc_GC7X_1168_MONOMER | -
ATP:shikimate 3-phosphotransferase | H(+) + 3-phosphoshikimate + ADP ⇌ ATP + shikimate | intracellular | 2.7.1.71 | TON_RS05780 [TON_1137] or MetaCyc_GC7X_1169_MONOMER | -
Shikimate:pyrroloquinoline-quinone 3-oxidoreductase | 3-Dehydroshikimate + pyrroloquinoline quinol(3-) ⇌ pyrroloquinoline quinone + shikimate | intracellular | 1.1.5.8, 1.1.99.25 | TON_RS05775 [TON_1136] | -
shikimate:NAD+ 3-oxidoreductase | H(+) + NADH(2-) + 3-Dehydroshikimate ⇌ shikimate + NAD(+) | intracellular | 1.1.1.-, 1.1.1.25, 1.1.1.282 | TON_RS05775 [TON_1136] | -
L-phenylalanine:NAD+ oxidoreductase (deaminating) | H2O + NAD(+) + L-phenylalanine ⇌ H(+) + NADH(2-) + NH4(+) + keto-phenylpyruvate | intracellular | 1.4.1.20, 1.4.1.9 | TON_RS03495 [TON_0678] or hisC [TON_0886] or TON_RS05800 [TON_1141] or TON_RS06370 [TON_1259] | -
L-Phenylalanine:oxygen oxidoreductase (deaminating) | H2O + dioxygen + L-phenylalanine ⇌ NH4(+) + keto-phenylpyruvate + hydrogen peroxide | intracellular | 1.4.3.2 | TON_RS03495 [TON_0678] or hisC [TON_0886] or TON_RS05800 [TON_1141] or TON_RS06370 [TON_1259] | -
L-Tyrosine:oxygen oxidoreductase (deaminating) | H(+) + H2O + dioxygen + L-tyrosine zwitterion ⇌ H(+) + NH4(+) + 3-(4-hydroxyphenyl)pyruvate + hydrogen peroxide | intracellular | 1.4.3.2 | TON_RS03495 [TON_0678] or hisC [TON_0886] or TON_RS05800 [TON_1141] or TON_RS06370 [TON_1259] | -
L-tyrosine:pyruvate aminotransferase | pyruvate + L-tyrosine zwitterion ⇌ 3-(4-hydroxyphenyl)pyruvate + L-alanine zwitterion | intracellular | 2.6.1.58 | TON_RS03495 [TON_0678] or hisC [TON_0886] or TON_RS05800 [TON_1141] or TON_RS06370 [TON_1259] | -
L-phenylalanine:pyruvate aminotransferase | pyruvate + L-phenylalanine ⇌ keto-phenylpyruvate + L-alanine zwitterion | intracellular | 2.6.1.58 | TON_RS03495 [TON_0678] or hisC [TON_0886] or TON_RS05800 [TON_1141] or TON_RS06370 [TON_1259] | -
L-Phenylalanine:2-oxoglutarate aminotransferase | 2-oxoglutarate + L-phenylalanine ⇌ keto-phenylpyruvate + L-glutamate | intracellular | 2.6.1.1, 2.6.1.24, 2.6.1.42, 2.6.1.5, 2.6.1.57, 2.6.1.58, 2.6.1.60, 2.6.1.7, 2.6.1.9 | TON_RS03495 [TON_0678] or hisC [TON_0886] or TON_RS05800 [TON_1141] or TON_RS06370 [TON_1259] or MetaCyc_GC7X_588_MONOMER or MetaCyc_GC7X_1292_MONOMER or MetaCyc_GC7X_1173_MONOMER | -
Chorismate pyruvate-lyase (amino-accepting) | H(+) + anthranilate + pyruvate + L-glutamate ⇌ chorismate(2-) + L-glutamine zwitterion | intracellular | 4.1.3.27 | MetaCyc_GC7X_1947_MONOMER | -
5-O-(1-Carboxyvinyl)-3-phosphoshikimate phosphate-lyase (chorismate-forming) | chorismate(2-) + phosphate ⇌ 5-O-(1-carboxylatovinyl)-3-phosphonatoshikimate | intracellular | 4.2.3.5 | aroC [TON_1139] or MetaCyc_GC7X_1171_MONOMER | -
Phosphoenolpyruvate:3-phosphoshikimate 5-O-(1-carboxyvinyl)-transferase | 3-phosphoshikimate + phosphoenolpyruvate ⇌ 5-O-(1-carboxylatovinyl)-3-phosphonatoshikimate + phosphate | intracellular | 2.5.1.19 | aroA [TON_1138] or MetaCyc_GC7X_1170_MONOMER | -
Chorismate pyruvatemutase | chorismate(2-) ⇌ prephenate | intracellular | 5.4.99.5 | MetaCyc_GC7X_1172_MONOMER | -
prephenate hydro-lyase (decarboxylating; phenylpyruvate-forming) | H(+) + prephenate ⇌ CO(2) + H2O + keto-phenylpyruvate | intracellular | 1.3.1.12, 4.2.1.51, 4.2.1.91 | MetaCyc_GC7X_1172_MONOMER | -
L-serine hydro-lyase (adding indole; L-tryptophan-forming) | H2O + L-tryptophan zwitterion ⇌ indole + L-serine | intracellular | 4.2.1.122, 4.2.1.20 | TON_RS00775 [TON_0147] or MetaCyc_GC7X_156_MONOMER | -
Phosphoenolpyruvate:D-erythrose-4-phosphate C-(1-carboxyvinyl)transferase (phosphate hydrolysing, 2-carboxy-2-oxoethyl-forming) | H2O + D-erythrose 4-phosphate(2-) + phosphoenolpyruvate ⇌ 7-phospho-2-dehydro-3-deoxy-D-arabino-heptonate + phosphate | intracellular | 2.5.1.54, 4.1.2.15 | aroF [TON_1133] or MetaCyc_GC7X_1165_MONOMER | -
2-Dehydro-3-deoxy-D-arabino-heptonate 7-phosphate phosphate-lyase (cyclyzing) | (-)-3-dehydroquinate + phosphate ⇌ 7-phospho-2-dehydro-3-deoxy-D-arabino-heptonate | intracellular | 4.2.3.4, 4.6.1.3 | TON_RS05765 [TON_1134] or MetaCyc_GC7X_1166_MONOMER | -
3-Dehydroquinate hydro-lyase | H2O + 3-Dehydroshikimate ⇌ (-)-3-dehydroquinate | intracellular | 4.2.1.10 | TON_RS05770 [TON_1135] or MetaCyc_GC7X_1167_MONOMER | -
N-(5-Phospho-D-ribosyl)anthranilate:pyrophosphate phosphoribosyl-transferase | anthranilate + 5-phosphoribosyl diphosphate ⇌ diphosphate(3-) + N-(5-phosphonato-beta-D-ribosyl)anthranilate | intracellular | 2.4.2.18 | - | -
N-(5-Phospho-beta-D-ribosyl)anthranilate ketol-isomerase | N-(5-phosphonato-beta-D-ribosyl)anthranilate ⇌ 1-(2-carboxylatophenylamino)-1-deoxy-D-ribulose 5-phosphate(3-) | intracellular | 5.3.1.24 | MetaCyc_GC7X_911_MONOMER | -

Genes: TON_RS00775, MetaCyc_GC7X_156_MONOMER, TON_RS05800, TON_RS06370, TON_RS03495, hisC, MetaCyc_GC7X_1332_MONOMER, MetaCyc_GC7X_588_MONOMER, MetaCyc_GC7X_1292_MONOMER, MetaCyc_GC7X_1173_MONOMER, aroF, MetaCyc_GC7X_1165_MONOMER, aroC, MetaCyc_GC7X_1171_MONOMER, TON_RS05805, MetaCyc_GC7X_1174_MONOMER, aroA, MetaCyc_GC7X_1170_MONOMER, TON_RS05780, MetaCyc_GC7X_1169_MONOMER, TON_RS05775, MetaCyc_GC7X_1168_MONOMER, TON_RS05770, MetaCyc_GC7X_1167_MONOMER, TON_RS05765, MetaCyc_GC7X_1166_MONOMER, MetaCyc_GC7X_1947_MONOMER, MetaCyc_GC7X_911_MONOMER, MetaCyc_GC7X_1172_MONOMER